biphenyl degradation in Isoalcanivorax pacificus
Subsystem of Alcanivorax-pacificus (paromita98/RECONSTRUCTION-OF-GENOME-SCALE-METABOLIC-MODEL), a genome-scale metabolic model of Isoalcanivorax pacificus. It holds 12 reactions and 1 gene.

reaction | equation | compartment | EC | gene rule | PMID
rxn02478_c0: Biphenyl-2,3-diol:oxygen 1,2-oxidoreductase (decyclizing) | O2 + 3-Phenylcatechol => H+ + 2,6-Dioxo-6-phenylhexa-3-enoate | cytosol | 1.13.11.39 | - | -
rxn01898_c0: 2,6-Dioxo-6-phenylhexa-3-enoate benzoylhydrolase | H2O + 2,6-Dioxo-6-phenylhexa-3-enoate => H+ + Benzoate + Oxopent-4-enoate | cytosol | 3.7.1.8 | - | -
rxn03559_c0: 2,3-Dihydroxy-4'-chlorobiphenyl:oxygen 1,2-oxidoreductase (decyclizing) | O2 + 2,3-Dihydroxy-4'-chlorobiphenyl => H+ + 2-Hydroxy-6-oxo-6-(4'-chlorophenyl)-hexa-2,4-dienoate | cytosol | 1.13.11.39 | - | -
rxn03660_c0: 2-Hydroxy-6-oxo-6-(4'-chlorophenyl)-hexa-2,4-dienoate benzoylhydrolase | H2O + 2-Hydroxy-6-oxo-6-(4'-chlorophenyl)-hexa-2,4-dienoate => H+ + Oxopent-4-enoate + 4-Chlorobenzoate | cytosol | 3.7.1.8 | - | -
rxn03573_c0: biphenyl,NADH:oxygen oxidoreductase (2,3-hydroxylating) | H+ + O2 + NADH + 4-Chlorobiphenyl => NAD + cis-2,3-Dihydro-2,3-dihydroxy-4'-chlorobiphenyl | cytosol | 1.14.12.18 | NZ_CP004387_1_2558552_2559778 | -
rxn03574_c0: rxn03574 | H+ + O2 + NADPH + 4-Chlorobiphenyl => NADP + cis-2,3-Dihydro-2,3-dihydroxy-4'-chlorobiphenyl | cytosol | 1.14.12.18 | NZ_CP004387_1_2558552_2559778 | -
rxn03575_c0: biphenyl,NADH2:oxygen oxidoreductase (2,3-hydroxylating) | H+ + O2 + NADH + Biphenyl => NAD + cis-2,3-Dihydro-2,3-dihydroxybiphenyl | cytosol | 1.14.12.18 | NZ_CP004387_1_2558552_2559778 | -
rxn03576_c0: biphenyl,NADH:oxygen oxidoreductase (2,3-hydroxylating) | H+ + O2 + NADPH + Biphenyl => NADP + cis-2,3-Dihydro-2,3-dihydroxybiphenyl | cytosol | 1.14.12.18 | NZ_CP004387_1_2558552_2559778 | -
rxn03661_c0: 2-hydroxy-6-oxo-6-(2-hydroxyphenyl)-hexa-2,4-dienoate benzoylhydrolase | H2O + 2-Hydroxy-6-oxo-6-(2-hydroxyphenyl)-hexa-2,4-dienoate => H+ + Oxopent-4-enoate + SALC | cytosol | 3.7.1.8 | - | -
rxn03662_c0: 2-hydroxy-6-oxo-6-(2-hydroxyphenoxy)-hexa-2,4-dienoate benzoylhydrolase | H2O + 2-Hydroxy-6-oxo-6-(2-hydroxyphenoxy)-hexa-2,4-dienoate <=> H+ + Catechol + 2-Hydroxymuconate | cytosol | 3.7.1.8 | - | -
rxn03715_c0: rxn03715 | O2 + 2'-Aminobiphenyl-2,3-diol => H+ + 2-Hydroxy-6-oxo-(2'-aminophenyl)-hexa-2,4-dienoate | cytosol | 1.13.11.39 | - | -
rxn07618_c0: 3-chlorocatechol:oxygen 1,2-oxidoreductase (decyclizing) | O2 + 3-Chlorocatechol => H+ + 3-Chloro-2-hydroxymuconic semialdehyde | cytosol | 1.13.11.39 | - | -